Path2Models BMID000000142374: Tetracycline biosynthesis
Organism: Zymomonas mobilis subsp. mobilis (strain ATCC 10988 / DSM 424 / LMG 404 / NCIMB 8938 / NRRL B-806 / ZM1)
1 reaction and 4 genes.
The model assigns no subsystems; reactions are grouped by the KEGG pathway of their KEGG reaction, so a group may be only a fragment of its pathway. Arrows are two-way because the pipeline did not curate directions.

- H(+) + malonyl-CoA(5-) + ADP + phosphate <=> acetyl-CoA(4-) + ATP + bicarbonate in the intracellular. Acetyl-CoA:carbon-dioxide ligase (ADP-forming) (EC 6.4.1.2), encoded by Zmob_0552 or Zmob_0553 or Zmob_1108 or Zmob_1123.